Path2Models BMID000000140804: Pyruvate metabolism
Organism: Jonesia denitrificans (strain ATCC 14870 / DSM 20603 / CIP 55134)
39 reactions and 47 genes.
The model assigns no subsystems; reactions are grouped by the KEGG pathway of their KEGG reaction, so a group may be only a fragment of its pathway. Arrows are two-way because the pipeline did not curate directions.

reaction | equation | compartment | EC | gene rule | PMID
Acetyl-CoA:acetyl-CoA C-acetyltransferase | CoA + acetoacetyl-CoA(4-) ⇌ 2 acetyl-CoA(4-) | intracellular | 2.3.1.16, 2.3.1.9 | Jden_2378 | -
acetyl-CoA:enzyme N6-(dihydrolipoyl)lysine S-acetyltransferase | dihydrolipoylprotein + acetyl-CoA(4-) ⇌ CoA + [Dihydrolipoyllysine-residue acetyltransferase] S-acetyldihydrolipoyllysine | intracellular | 2.3.1.12 | Jden_2466 or Jden_0836 or Jden_1475 or Jden_1512 or Jden_2467 or Jden_2468 | -
R03270 | H(+) + [Dihydrolipoyllysine-residue acetyltransferase] S-acetyldihydrolipoyllysine + Thiamine diphosphate ⇌ 2-Hydroxyethyl-ThPP + Enzyme N6-(lipoyl)lysine | intracellular | 1.2.4.1 | Jden_1512 or Jden_2467 or Jden_2468 or Jden_0836 or Jden_1475 or Jden_2466 | -
pyruvate:thiamin diphosphate acetaldehydetransferase (decarboxylating) | H(+) + H(+) + pyruvate + Thiamine diphosphate ⇌ CO(2) + 2-Hydroxyethyl-ThPP | intracellular | 1.2.4.1, 2.2.1.6, 4.1.1.1 | Jden_1512 or Jden_2467 or Jden_2468 or Jden_1709 or Jden_1710 or Jden_0836 or Jden_1475 or Jden_2466 or MetaCyc_GH77_2548_MONOMER | -
pyruvate:ubiquinone oxidoreductase | H2O + pyruvate + Ubiquinone ⇌ CO(2) + acetate + Ubiquinol | intracellular | 1.2.5.1 | Jden_0024 | -
Acetaldehyde:NAD+ oxidoreductase | H2O + acetaldehyde + NAD(+) ⇌ 2 H(+) + NADH(2-) + acetate | intracellular | 1.17.1.4, 1.2.1.18, 1.2.1.19, 1.2.1.21, 1.2.1.22, 1.2.1.24, 1.2.1.28, 1.2.1.3, 1.2.1.31, 1.2.1.32, 1.2.1.36, 1.2.1.39, 1.2.1.41, 1.2.1.46, 1.2.1.47, 1.2.1.48, 1.2.1.5, 1.2.1.69, 1.2.1.8, 1.5.1.12 | Jden_1965 or MetaCyc_GH77_2025_MONOMER | -
ATP:acetate phosphotransferase | acetyl phosphate(2-) + ADP ⇌ acetate + ATP | intracellular | 2.7.2.1, 2.7.2.15 | Jden_0642 or MetaCyc_GH77_660_MONOMER | -
ATP:acetate adenylyltransferase | H(+) + acetate + ATP ⇌ diphosphate(3-) + acetyl AMP | intracellular | 6.2.1.1 | Jden_2230 | -
acetyl adenylate:CoA acetyltransferase | H(+) + AMP + acetyl-CoA(4-) ⇌ CoA + acetyl AMP | intracellular | 6.2.1.1 | Jden_2230 | -
diphosphate:acetate phosphotransferase | acetyl phosphate(2-) + phosphate ⇌ diphosphate(3-) + acetate | intracellular | 2.7.2.12 | Jden_0642 | -
Acetaldehyde:NADP+ oxidoreductase | H2O + NADP(+) + acetaldehyde ⇌ 2 H(+) + acetate + NADPH | intracellular | 1.2.1.3, 1.2.1.4, 1.2.1.5 | Jden_1965 | -
Acetate:CoA ligase (ADP-forming) | CoA + acetate + ATP ⇌ acetyl-CoA(4-) + ADP + phosphate | intracellular | 6.2.1.13 | Jden_2230 | -
acetyl-CoA:3-methyl-2-oxobutanoate C-acetyltransferase (thioester-hydrolysing, carboxymethyl-forming) | H2O + acetyl-CoA(4-) + 3-methyl-2-oxobutanoate ⇌ H(+) + CoA + (2S)-2-isopropylmalate(2-) | intracellular | 2.3.3.13, 4.1.3.12 | Jden_1540 or Jden_1702 or MetaCyc_GH77_1755_MONOMER or MetaCyc_GH77_1589_MONOMER | -
acetaldehyde:NAD+ oxidoreductase (CoA-acetylating) | H(+) + NADH(2-) + acetyl-CoA(4-) ⇌ CoA + acetaldehyde + NAD(+) | intracellular | 1.2.1.10 | Jden_1798 or MetaCyc_GH77_2025_MONOMER | -
(S)-Lactate:NAD+ oxidoreductase | H(+) + NADH(2-) + pyruvate ⇌ (S)-lactate + NAD(+) | intracellular | 1.1.1.27 | Jden_1053 or MetaCyc_GH77_1084_MONOMER | -
(S)-Lactate:ferricytochrome-c 2-oxidoreductase | 2 H(+) + pyruvate + 2 ferrocytochrome c ⇌ (S)-lactate + 2 ferricytochrome c | intracellular | 1.1.2.3 | Jden_1053 | -
(S)-Lactate:oxaloacetate oxidoreductase | pyruvate + (S)-malate ⇌ (S)-lactate + oxaloacetate | intracellular | 1.1.99.7 | Jden_1053 | -
(S)-lactaldehyde:NAD+ oxidoreductase | H2O + (S)-lactaldehyde + NAD(+) ⇌ 2 H(+) + NADH(2-) + (S)-lactate | intracellular | 1.2.1.-, 1.2.1.21, 1.2.1.22 | - | -
enzyme N6-(dihydrolipoyl)lysine:NAD+ oxidoreductase | H(+) + NADH(2-) + Enzyme N6-(lipoyl)lysine ⇌ dihydrolipoylprotein + NAD(+) | intracellular | 1.8.1.4 | Jden_0836 or Jden_1475 or Jden_1476 or Jden_1806 or Jden_1512 or Jden_2466 or Jden_2467 or Jden_2468 | -
(S)-malate:NAD+ oxidoreductase | H(+) + NADH(2-) + oxaloacetate ⇌ NAD(+) + (S)-malate | intracellular | 1.1.1.299, 1.1.1.37, 1.1.1.38 | Jden_0688 or MetaCyc_GH77_1621_MONOMER or MetaCyc_GH77_656_MONOMER | -
(S)-malate hydro-lyase (fumarate-forming) | H2O + fumarate(2-) ⇌ (S)-malate | intracellular | 4.2.1.2 | Jden_0742 or MetaCyc_GH77_766_MONOMER | -
(S)-Malate:(acceptor) oxidoreductase | H(+) + FAD + (S)-malate ⇌ H(+) + FADH2 + oxaloacetate | intracellular | 1.1.5.4, 1.1.99.16 | Jden_1572 | -
Pyruvate:carbon-dioxide ligase (ADP-forming) | pyruvate + ATP + bicarbonate ⇌ H(+) + oxaloacetate + ADP + phosphate | intracellular | 6.4.1.1 | Jden_1298 or MetaCyc_GH77_1337_MONOMER | -
oxaloacetate carboxy-lyase (pyruvate-forming) | H(+) + oxaloacetate ⇌ CO(2) + pyruvate | intracellular | 1.1.1.38, 1.1.1.40, 4.1.1.-, 4.1.1.3 | Jden_1298 | -
pyruvate:ferredoxin 2-oxidoreductase (CoA-acetylating) | H(+) + CO(2) + reduced ferredoxin + acetyl-CoA(4-) ⇌ CoA + oxidized ferredoxin + pyruvate | intracellular | 1.2.7.-, 1.2.7.1 | Jden_0836 or Jden_1398 or Jden_1475 or Jden_1512 or Jden_2466 or Jden_2467 or Jden_2468 | -
ATP:pyruvate 2-O-phosphotransferase | pyruvate + ATP ⇌ H(+) + ADP + phosphoenolpyruvate | intracellular | 2.7.1.40 | Jden_1221 or Jden_0976 or MetaCyc_GH77_1258_MONOMER | -
NTP:pyruvate O2-phosphotransferase | pyruvate + ribonucleoside triphosphate ⇌ ribonucleoside diphosphate + phosphoenolpyruvate | intracellular | 2.7.1.40 | Jden_1221 | -
ATP:pyruvate,water phosphotransferase | H2O + pyruvate + ATP ⇌ 2 H(+) + AMP + phosphoenolpyruvate + phosphate | intracellular | 2.7.9.2 | Jden_1221 | -
ATP:oxaloacetate carboxy-lyase (transphosphorylating;phosphoenolpyruvate-forming) | CO(2) + ADP + phosphoenolpyruvate ⇌ ATP + oxaloacetate | intracellular | 4.1.1.49 | - | -
(S)-malate:NADP+ oxidoreductase | H(+) + oxaloacetate + NADPH ⇌ NADP(+) + (S)-malate | intracellular | 1.1.1.299, 1.1.1.82 | Jden_0688 or MetaCyc_GH77_710_MONOMER | -
acetyl-CoA:glyoxylate C-acetyltransferase (thioester-hydrolysing, carboxymethyl-forming) | H2O + acetyl-CoA(4-) + glyoxylate ⇌ H(+) + CoA + (S)-malate | intracellular | 2.3.3.9, 4.1.3.2 | - | -
(S)-malate:NAD+ oxidoreductase (decarboxylating) | NAD(+) + (S)-malate ⇌ NADH(2-) + CO(2) + pyruvate | intracellular | 1.1.1.38, 1.1.1.39, 1.1.1.40, 4.1.1.3 | MetaCyc_GH77_710_MONOMER | -
(S)-Malate:NADP+ oxidoreductase(oxaloacetate-decarboxylating) | CO(2) + pyruvate + NADPH ⇌ NADP(+) + (S)-malate | intracellular | 1.1.1.38, 1.1.1.39, 1.1.1.40, 4.1.1.3 | MetaCyc_GH77_710_MONOMER | -
(R)-Lactate:NAD+ oxidoreductase | H(+) + NADH(2-) + pyruvate ⇌ (R)-lactate + NAD(+) | intracellular | 1.1.1.28 | MetaCyc_GH77_1089_MONOMER | -
(R)-Lactaldehyde:NAD+ 2-oxidoreductase | H2O + NAD(+) + (R)-lactaldehyde ⇌ 2 H(+) + NADH(2-) + (R)-lactate | intracellular | 1.2.1.21, 1.2.1.23 | - | -
Acetyl-CoA:formate C-acetyltransferase | CoA + pyruvate ⇌ acetyl-CoA(4-) + formate | intracellular | 1.97.1.4, 2.3.1.54 | Jden_1398 or Jden_0836 or Jden_1475 or Jden_1512 or Jden_2466 or Jden_2467 or Jden_2468 or MetaCyc_GH77_1442_MONOMER | -
acetyl-CoA:phosphate acetyltransferase | CoA + acetyl phosphate(2-) ⇌ acetyl-CoA(4-) + phosphate | intracellular | 2.3.1.8 | Jden_0643 or MetaCyc_GH77_661_MONOMER | -
Acetyl-CoA:carbon-dioxide ligase (ADP-forming) | H(+) + malonyl-CoA(5-) + ADP + phosphate ⇌ acetyl-CoA(4-) + ATP + bicarbonate | intracellular | 6.4.1.2 | Jden_0845 | -
Succinate:ubiquinone oxidoreductase | succinate(2-) + Ubiquinone ⇌ Ubiquinol + fumarate(2-) | intracellular | 1.3.5.1 | Jden_0818 or Jden_0819 or Jden_0820 or Jden_0821 | -

Genes: Jden_1965, MetaCyc_GH77_2025_MONOMER, Jden_1512, Jden_2467, Jden_2468, Jden_1709, Jden_1710, Jden_0836, Jden_1475, Jden_2466, MetaCyc_GH77_2548_MONOMER, Jden_1053, MetaCyc_GH77_1084_MONOMER, Jden_1221, Jden_0976, MetaCyc_GH77_1258_MONOMER, Jden_1476, Jden_1806, Jden_0742, MetaCyc_GH77_766_MONOMER, Jden_0688, MetaCyc_GH77_1621_MONOMER, MetaCyc_GH77_656_MONOMER, Jden_1298, MetaCyc_GH77_1337_MONOMER, Jden_2378, Jden_1540, Jden_1702, MetaCyc_GH77_1755_MONOMER, MetaCyc_GH77_1589_MONOMER, Jden_1798, Jden_0643, MetaCyc_GH77_661_MONOMER, Jden_0642, MetaCyc_GH77_660_MONOMER, Jden_1398, MetaCyc_GH77_1442_MONOMER, Jden_1572, Jden_0024, Jden_2230, Jden_0845, Jden_0818, Jden_0819, Jden_0820, Jden_0821, MetaCyc_GH77_710_MONOMER, MetaCyc_GH77_1089_MONOMER